Fatty acid oxidation in Homo sapiens (part 2 of 5)
Subsystem of ecModel_batch (SysBioChalmers/EnzymeConstrained_humanModels), a genome-scale metabolic model of Homo sapiens. It holds 806 reactions and 54 genes.

- H+ + NADH + 3-Oxo-Cis-8-Tetradecenoyl Coenzyme A → pmet_RE3005M_REV in the mitochondria. 3-Hydroxyacyl Coenzyme A Dehydrogenase (reversible) (arm), encoded by HSD17B10 or HSD17B4 or HADH.
- 5.4466e-07 prot_Q99714 [extracellular] + pmet_RE3005M_REV [mitochondria] → NAD+ [mitochondria] + (3S)-3-Hydroxy-Cis-8-Tetradecenoyl Coenzyme A [mitochondria]. 3-Hydroxyacyl Coenzyme A Dehydrogenase (reversible) (No1), encoded by HSD17B10.
- NAD+ + (3S)-3-Hydroxy-Cis-8-Tetradecenoyl Coenzyme A → pmet_RE3005M in the mitochondria. 3-Hydroxyacyl Coenzyme A Dehydrogenase (arm), encoded by HSD17B10 or HSD17B4 or HADH.
- 1.5288e-07 prot_Q99714 [extracellular] + pmet_RE3005M [mitochondria] → H+ [mitochondria] + NADH [mitochondria] + 3-Oxo-Cis-8-Tetradecenoyl Coenzyme A [mitochondria]. 3-Hydroxyacyl Coenzyme A Dehydrogenase (No1), encoded by HSD17B10.
- 1.4172e-06 prot_P51659 [extracellular] + pmet_RE3005M [mitochondria] → H+ [mitochondria] + NADH [mitochondria] + 3-Oxo-Cis-8-Tetradecenoyl Coenzyme A [mitochondria]. 3-Hydroxyacyl Coenzyme A Dehydrogenase (No2), encoded by HSD17B4.
- 1.5288e-07 prot_Q16836 [extracellular] + pmet_RE3005M [mitochondria] → H+ [mitochondria] + NADH [mitochondria] + 3-Oxo-Cis-8-Tetradecenoyl Coenzyme A [mitochondria]. 3-Hydroxyacyl Coenzyme A Dehydrogenase (No3), encoded by HADH.
- (3S)-3-Hydroxy-Cis-8-Tetradecenoyl Coenzyme A → pmet_RE3004M_REV in the mitochondria. Enoyl Coenzyme A Hydratase (reversible) (arm), encoded by HADHA or ECHS1 or HADHB.
- 2.3837e-06 prot_P40939 [extracellular] + pmet_RE3004M_REV [mitochondria] → H2O [mitochondria] + Trans-2-Cis-8-Tetradecadienoyl Coenzyme A [mitochondria]. Enoyl Coenzyme A Hydratase (reversible) (No1), encoded by HADHA.
- Trans-2-Cis-8-Tetradecadienoyl Coenzyme A → pmet_RE3003M in the mitochondria. Dodecenoyl Coenzyme A Isomerase (arm), encoded by ECI1 or ECI2.
- 1.0175e-05 prot_P42126 [extracellular] + pmet_RE3003M [mitochondria] → Trans-3-Cis-8-Tetradecadienoyl Coenzyme A [mitochondria]. Dodecenoyl Coenzyme A Isomerase (No1), encoded by ECI1.
- NADP+ [mitochondria] + Trans-3-Cis-8-Tetradecadienoyl Coenzyme A [mitochondria] + 6.4094e-05 prot_Q16698 [extracellular] → H+ [mitochondria] + NADPH [mitochondria] + Trans-2-Cis,Cis-4,8-Tetradecatrienoyl Coenzyme A [mitochondria]. 2,4-Dienoyl Coenzyme A Reductase (NADPH) (reversible) (No1), encoded by DECR1.
- H+ [mitochondria] + NADPH [mitochondria] + Trans-2-Cis,Cis-4,8-Tetradecatrienoyl Coenzyme A [mitochondria] + 2.924e-05 prot_Q16698 [extracellular] → NADP+ [mitochondria] + Trans-3-Cis-8-Tetradecadienoyl Coenzyme A [mitochondria]. 2,4-Dienoyl Coenzyme A Reductase (NADPH) (No1), encoded by DECR1.
- Trans-3-Cis-8-Tetradecadienoyl Coenzyme A → pmet_RE3003M_REV in the mitochondria. Dodecenoyl Coenzyme A Isomerase (reversible) (arm), encoded by ECI1 or ECI2.
- 1.0175e-05 prot_P42126 [extracellular] + pmet_RE3003M_REV [mitochondria] → Trans-2-Cis-8-Tetradecadienoyl Coenzyme A [mitochondria]. Dodecenoyl Coenzyme A Isomerase (reversible) (No1), encoded by ECI1.
- H2O + Trans-2-Cis-8-Tetradecadienoyl Coenzyme A → pmet_RE3004M in the mitochondria. Enoyl Coenzyme A Hydratase (arm), encoded by HADHA or ECHS1 or HADHB.
- 2.3837e-06 prot_P40939 [extracellular] + pmet_RE3004M [mitochondria] → (3S)-3-Hydroxy-Cis-8-Tetradecenoyl Coenzyme A [mitochondria]. Enoyl Coenzyme A Hydratase (No1), encoded by HADHA.
- 4.9017e-08 prot_P30084 [extracellular] + pmet_RE3004M [mitochondria] → (3S)-3-Hydroxy-Cis-8-Tetradecenoyl Coenzyme A [mitochondria]. Enoyl Coenzyme A Hydratase (No2), encoded by ECHS1.
- 1.8769e-05 prot_P55084 [extracellular] + pmet_RE3004M [mitochondria] → (3S)-3-Hydroxy-Cis-8-Tetradecenoyl Coenzyme A [mitochondria]. Enoyl Coenzyme A Hydratase (No3), encoded by HADHB.
- 1.0175e-05 prot_O75521 [extracellular] + pmet_RE3003M_REV [mitochondria] → Trans-2-Cis-8-Tetradecadienoyl Coenzyme A [mitochondria]. Dodecenoyl Coenzyme A Isomerase (reversible) (No2), encoded by ECI2.
- Trans-2-Cis,Cis-4,8-Tetradecatrienoyl Coenzyme A [mitochondria] + 5.6805e-08 prot_Q13011 [extracellular] → (3E,5Z,8Z)-Tetradecatrienoyl Coenzyme A [mitochondria]. RE3000M (reversible) (No1), encoded by ECH1.
- (3E,5Z,8Z)-Tetradecatrienoyl Coenzyme A [mitochondria] + 5.6805e-08 prot_Q13011 [extracellular] → Trans-2-Cis,Cis-4,8-Tetradecatrienoyl Coenzyme A [mitochondria]. RE3000M (No1), encoded by ECH1.
- (3E,5Z,8Z)-Tetradecatrienoyl Coenzyme A → pmet_RE2999M_REV in the mitochondria. Dodecenoyl Coenzyme A Isomerase (reversible) (arm), encoded by ECI1 or ECI2.
- 1.0175e-05 prot_P42126 [extracellular] + pmet_RE2999M_REV [mitochondria] → trans-2-cis,cis-5,8-tetradecatrienoyl-CoA [mitochondria]. Dodecenoyl Coenzyme A Isomerase (reversible) (No1), encoded by ECI1.
- trans-2-cis,cis-5,8-tetradecatrienoyl-CoA → pmet_RE2999M in the mitochondria. Dodecenoyl Coenzyme A Isomerase (arm), encoded by ECI1 or ECI2.
- 1.0175e-05 prot_P42126 [extracellular] + pmet_RE2999M [mitochondria] → (3E,5Z,8Z)-Tetradecatrienoyl Coenzyme A [mitochondria]. Dodecenoyl Coenzyme A Isomerase (No1), encoded by ECI1.
- 1.0175e-05 prot_O75521 [extracellular] + pmet_RE2999M [mitochondria] → (3E,5Z,8Z)-Tetradecatrienoyl Coenzyme A [mitochondria]. Dodecenoyl Coenzyme A Isomerase (No2), encoded by ECI2.
- 1.0175e-05 prot_O75521 [extracellular] + pmet_RE2999M_REV [mitochondria] → trans-2-cis,cis-5,8-tetradecatrienoyl-CoA [mitochondria]. Dodecenoyl Coenzyme A Isomerase (reversible) (No2), encoded by ECI2.
- 1.0175e-05 prot_O75521 [extracellular] + pmet_RE3003M [mitochondria] → Trans-3-Cis-8-Tetradecadienoyl Coenzyme A [mitochondria]. Dodecenoyl Coenzyme A Isomerase (No2), encoded by ECI2.
- 4.9017e-08 prot_P30084 [extracellular] + pmet_RE3004M_REV [mitochondria] → H2O [mitochondria] + Trans-2-Cis-8-Tetradecadienoyl Coenzyme A [mitochondria]. Enoyl Coenzyme A Hydratase (reversible) (No2), encoded by ECHS1.
- 1.8769e-05 prot_P55084 [extracellular] + pmet_RE3004M_REV [mitochondria] → H2O [mitochondria] + Trans-2-Cis-8-Tetradecadienoyl Coenzyme A [mitochondria]. Enoyl Coenzyme A Hydratase (reversible) (No3), encoded by HADHB.
- 1.4172e-06 prot_P51659 [extracellular] + pmet_RE3005M_REV [mitochondria] → NAD+ [mitochondria] + (3S)-3-Hydroxy-Cis-8-Tetradecenoyl Coenzyme A [mitochondria]. 3-Hydroxyacyl Coenzyme A Dehydrogenase (reversible) (No2), encoded by HSD17B4.
- 5.4466e-07 prot_Q16836 [extracellular] + pmet_RE3005M_REV [mitochondria] → NAD+ [mitochondria] + (3S)-3-Hydroxy-Cis-8-Tetradecenoyl Coenzyme A [mitochondria]. 3-Hydroxyacyl Coenzyme A Dehydrogenase (reversible) (No3), encoded by HADH.
- 0.00019841 prot_P55084 [extracellular] + pmet_RE3006M_REV [mitochondria] → CoA [mitochondria] + 3-Oxo-Cis-8-Tetradecenoyl Coenzyme A [mitochondria]. Acetyl Coenzyme A C-Acyltransferase (reversible) (No2), encoded by HADHB.
- 0.00019841 prot_P42765 [extracellular] + pmet_RE3006M_REV [mitochondria] → CoA [mitochondria] + 3-Oxo-Cis-8-Tetradecenoyl Coenzyme A [mitochondria]. Acetyl Coenzyme A C-Acyltransferase (reversible) (No3), encoded by ACAA2.
- 3 CoA [mitochondria] + 3 FAD [mitochondria] + 3 H2O [mitochondria] + 3 NAD+ [mitochondria] + octanoyl-CoA [mitochondria] + 1.4468e-05 prot_P11310 [extracellular] → 4 acetyl-CoA [mitochondria] + 3 FADH2 [mitochondria] + 3 H+ [mitochondria] + 3 NADH [mitochondria]. Beta Oxidation of Med/Long Chain Fatty Acid (No1), encoded by ACADM.
- NADP+ + octanoyl-CoA → pmet_r0633 in the mitochondria. Trans-Oct-2-Enoyl Coenzyme A Reductase (arm), encoded by PECR or MECR.
- 8.7627e-05 prot_Q9BY49 [extracellular] + pmet_r0633 [mitochondria] → (2E)-octenoyl-CoA [mitochondria] + H+ [mitochondria] + NADPH [mitochondria]. Trans-Oct-2-Enoyl Coenzyme A Reductase (No1), encoded by PECR.
- (2E)-octenoyl-CoA + H+ + NADPH → pmet_r0633_REV in the mitochondria. Trans-Oct-2-Enoyl Coenzyme A Reductase (reversible) (arm), encoded by PECR or MECR.
- 8.7627e-05 prot_Q9BY49 [extracellular] + pmet_r0633_REV [mitochondria] → NADP+ [mitochondria] + octanoyl-CoA [mitochondria]. Trans-Oct-2-Enoyl Coenzyme A Reductase (reversible) (No1), encoded by PECR.
- octanoyl-CoA + ubiquinone → pmet_r1448 in the mitochondria. Acyl-CoA Oxidase (arm), encoded by ACOX3 or ACOX1.
- 8.0051e-05 prot_O15254 [extracellular] + pmet_r1448 [mitochondria] → (2E)-octenoyl-CoA [mitochondria] + ubiquinol [mitochondria]. Acyl-CoA Oxidase (No1), encoded by ACOX3.
- 8.0051e-05 prot_Q15067 [extracellular] + pmet_r1448 [mitochondria] → (2E)-octenoyl-CoA [mitochondria] + ubiquinol [mitochondria]. Acyl-CoA Oxidase (No2), encoded by ACOX1.
- CoA [mitochondria] + FAD [mitochondria] + H2O [mitochondria] + NAD+ [mitochondria] + octanoyl-CoA [mitochondria] + 1.5288e-07 prot_P11310 [extracellular] + 1.5288e-07 prot_P30084 [extracellular] + 1.5288e-07 prot_Q16836 [extracellular] + 1.5288e-07 prot_P42765 [extracellular] → acetyl-CoA [mitochondria] + FADH2 [mitochondria] + H+ [mitochondria] + hexanoyl-CoA [mitochondria] + NADH [mitochondria]. Fatty Acid Beta Oxidation (C8->C6), Mitochondrial (No1), encoded by ACADM and ECHS1 and HADH and ACAA2.
- hexanoyl-CoA + ubiquinone → pmet_r1450 in the mitochondria. Acyl-CoA Oxidase (arm), encoded by ACOX3 or ACOX1.
- 0.0031211 prot_O15254 [extracellular] + pmet_r1450 [mitochondria] → (2E)-hexenoyl-CoA [mitochondria] + ubiquinol [mitochondria]. Acyl-CoA Oxidase (No1), encoded by ACOX3.
- (2E)-hexenoyl-CoA + H+ + NADPH → pmet_r0791 in the mitochondria. Trans-Hex-2-Enoyl Coenzyme A Reductase (arm), encoded by PECR or MECR.
- 8.7627e-05 prot_Q9BY49 [extracellular] + pmet_r0791 [mitochondria] → hexanoyl-CoA [mitochondria] + NADP+ [mitochondria]. Trans-Hex-2-Enoyl Coenzyme A Reductase (No1), encoded by PECR.
- CoA [mitochondria] + FAD [mitochondria] + H2O [mitochondria] + hexanoyl-CoA [mitochondria] + NAD+ [mitochondria] + 1.5288e-07 prot_P11310 [extracellular] + 1.5288e-07 prot_P30084 [extracellular] + 1.5288e-07 prot_Q16836 [extracellular] + 1.5288e-07 prot_P42765 [extracellular] → acetyl-CoA [mitochondria] + butyryl-CoA [mitochondria] + FADH2 [mitochondria] + H+ [mitochondria] + NADH [mitochondria]. Fatty Acid Beta Oxidation (C6->C4), Mitochondrial (No1), encoded by ACADM and ECHS1 and HADH and ACAA2.
- hexanoyl-CoA + NADP+ → pmet_r0791_REV in the mitochondria. Trans-Hex-2-Enoyl Coenzyme A Reductase (reversible) (arm), encoded by PECR or MECR.
- 8.7627e-05 prot_Q9BY49 [extracellular] + pmet_r0791_REV [mitochondria] → (2E)-hexenoyl-CoA [mitochondria] + H+ [mitochondria] + NADPH [mitochondria]. Trans-Hex-2-Enoyl Coenzyme A Reductase (reversible) (No1), encoded by PECR.
- (2E)-hexenoyl-CoA [mitochondria] + CoA [mitochondria] + H2O [mitochondria] + NAD+ [mitochondria] + 1.5288e-07 prot_P30084 [extracellular] + 1.5288e-07 prot_Q16836 [extracellular] + 1.5288e-07 prot_P42765 [extracellular] → acetyl-CoA [mitochondria] + butyryl-CoA [mitochondria] + H+ [mitochondria] + NADH [mitochondria]. Fatty Acid Beta Oxidation (C6:1->C4:0), Mitochondrial (No1), encoded by ECHS1 and HADH and ACAA2.
- 2.4802e-06 prot_Q9BV79 [extracellular] + pmet_r0791_REV [mitochondria] → (2E)-hexenoyl-CoA [mitochondria] + H+ [mitochondria] + NADPH [mitochondria]. Trans-Hex-2-Enoyl Coenzyme A Reductase (reversible) (No2), encoded by MECR.
- 0.0016244 prot_Q9BV79 [extracellular] + pmet_r0791 [mitochondria] → hexanoyl-CoA [mitochondria] + NADP+ [mitochondria]. Trans-Hex-2-Enoyl Coenzyme A Reductase (No2), encoded by MECR.
- 0.0031211 prot_Q15067 [extracellular] + pmet_r1450 [mitochondria] → (2E)-hexenoyl-CoA [mitochondria] + ubiquinol [mitochondria]. Acyl-CoA Oxidase (No2), encoded by ACOX1.
- 0.0016244 prot_Q9BV79 [extracellular] + pmet_r0633_REV [mitochondria] → NADP+ [mitochondria] + octanoyl-CoA [mitochondria]. Trans-Oct-2-Enoyl Coenzyme A Reductase (reversible) (No2), encoded by MECR.
- 2.9301e-06 prot_Q9BV79 [extracellular] + pmet_r0633 [mitochondria] → (2E)-octenoyl-CoA [mitochondria] + H+ [mitochondria] + NADPH [mitochondria]. Trans-Oct-2-Enoyl Coenzyme A Reductase (No2), encoded by MECR.
- (2E)-hexadecenoyl-CoA + H+ + NADPH → pmet_r0309_REV in the mitochondria. Trans-Hexadec-2-Enoyl Coenzyme A Reductase (reversible) (arm), encoded by PECR or MECR.
- 8.7627e-05 prot_Q9BY49 [extracellular] + pmet_r0309_REV [mitochondria] → NADP+ [mitochondria] + palmitoyl-CoA [mitochondria]. Trans-Hexadec-2-Enoyl Coenzyme A Reductase (reversible) (No1), encoded by PECR.
- 7 CoA [mitochondria] + 7 FAD [mitochondria] + 7 H2O [mitochondria] + 7 NAD+ [mitochondria] + palmitoyl-CoA [mitochondria] + 1.4468e-05 prot_P11310 [extracellular] → 8 acetyl-CoA [mitochondria] + 7 FADH2 [mitochondria] + 7 H+ [mitochondria] + 7 NADH [mitochondria]. Beta Oxidation of Long Chain Fatty Acid (No1), encoded by ACADM.
- 4 CoA [mitochondria] + 4 FAD [mitochondria] + 4 H2O [mitochondria] + 4 NAD+ [mitochondria] + palmitoyl-CoA [mitochondria] + 1.4468e-05 prot_P11310 [extracellular] → 4 acetyl-CoA [mitochondria] + 4 FADH2 [mitochondria] + 4 H+ [mitochondria] + 4 NADH [mitochondria] + octanoyl-CoA [mitochondria]. Beta Oxidation of Long Chain Fatty Acid (No1), encoded by ACADM.
- NADP+ + palmitoyl-CoA → pmet_r0309 in the mitochondria. Trans-Hexadec-2-Enoyl Coenzyme A Reductase (arm), encoded by PECR or MECR.
- 8.7627e-05 prot_Q9BY49 [extracellular] + pmet_r0309 [mitochondria] → (2E)-hexadecenoyl-CoA [mitochondria] + H+ [mitochondria] + NADPH [mitochondria]. Trans-Hexadec-2-Enoyl Coenzyme A Reductase (No1), encoded by PECR.
- 2.9301e-06 prot_Q9BV79 [extracellular] + pmet_r0309 [mitochondria] → (2E)-hexadecenoyl-CoA [mitochondria] + H+ [mitochondria] + NADPH [mitochondria]. Trans-Hexadec-2-Enoyl Coenzyme A Reductase (No2), encoded by MECR.
- palmitoyl-CoA + ubiquinone → pmet_r0310 in the mitochondria. Palmitoyl Coenzyme A:Oxygen 2-Oxidoreductase (arm), encoded by ACADVL or ACOX3 or ACADM or ACOX1.
- 0.00012801 prot_P49748 [extracellular] + pmet_r0310 [mitochondria] → (2E)-hexadecenoyl-CoA [mitochondria] + ubiquinol [mitochondria]. Palmitoyl Coenzyme A:Oxygen 2-Oxidoreductase (No1), encoded by ACADVL.
- 3.5613e-06 prot_O15254 [extracellular] + pmet_r0310 [mitochondria] → (2E)-hexadecenoyl-CoA [mitochondria] + ubiquinol [mitochondria]. Palmitoyl Coenzyme A:Oxygen 2-Oxidoreductase (No2), encoded by ACOX3.
- 1.4468e-05 prot_P11310 [extracellular] + pmet_r0310 [mitochondria] → (2E)-hexadecenoyl-CoA [mitochondria] + ubiquinol [mitochondria]. Palmitoyl Coenzyme A:Oxygen 2-Oxidoreductase (No3), encoded by ACADM.
- 3.5613e-06 prot_Q15067 [extracellular] + pmet_r0310 [mitochondria] → (2E)-hexadecenoyl-CoA [mitochondria] + ubiquinol [mitochondria]. Palmitoyl Coenzyme A:Oxygen 2-Oxidoreductase (No4), encoded by ACOX1.
- CoA [mitochondria] + FAD [mitochondria] + H2O [mitochondria] + NAD+ [mitochondria] + palmitoyl-CoA [mitochondria] + 1.8769e-05 prot_P49748 [extracellular] + 1.8769e-05 prot_P40939 [extracellular] + 1.8769e-05 prot_P55084 [extracellular] → acetyl-CoA [mitochondria] + FADH2 [mitochondria] + H+ [mitochondria] + myristoyl-CoA [mitochondria] + NADH [mitochondria]. Fatty Acid Beta Oxidation (C16->C14), Mitochondrial (No1), encoded by ACADVL and HADHA and HADHB.
- 6 CoA [mitochondria] + 6 FAD [mitochondria] + 6 H2O [mitochondria] + myristoyl-CoA [mitochondria] + 6 NAD+ [mitochondria] + 1.4468e-05 prot_P11310 [extracellular] → 7 acetyl-CoA [mitochondria] + 6 FADH2 [mitochondria] + 6 H+ [mitochondria] + 6 NADH [mitochondria]. Beta Oxidation of Long Chain Fatty Acid (No1), encoded by ACADM.
- myristoyl-CoA + NADP+ → pmet_r0652 in the mitochondria. Trans-Tetradec-2-Enoyl Coenzyme A Reductase (arm), encoded by PECR or MECR.
- 8.7627e-05 prot_Q9BY49 [extracellular] + pmet_r0652 [mitochondria] → (2E)-tetradecenoyl-CoA [mitochondria] + H+ [mitochondria] + NADPH [mitochondria]. Trans-Tetradec-2-Enoyl Coenzyme A Reductase (No1), encoded by PECR.
- (2E)-tetradecenoyl-CoA + H+ + NADPH → pmet_r0652_REV in the mitochondria. Trans-Tetradec-2-Enoyl Coenzyme A Reductase (reversible) (arm), encoded by PECR or MECR.
- 8.7627e-05 prot_Q9BY49 [extracellular] + pmet_r0652_REV [mitochondria] → myristoyl-CoA [mitochondria] + NADP+ [mitochondria]. Trans-Tetradec-2-Enoyl Coenzyme A Reductase (reversible) (No1), encoded by PECR.
- myristoyl-CoA + ubiquinone → pmet_r1449 in the mitochondria. Acyl-CoA Oxidase (arm), encoded by ACOX3 or ACOX1.
- 12.8601 prot_O15254 [extracellular] + pmet_r1449 [mitochondria] → (2E)-tetradecenoyl-CoA [mitochondria] + ubiquinol [mitochondria]. Acyl-CoA Oxidase (No1), encoded by ACOX3.
- 12.8601 prot_Q15067 [extracellular] + pmet_r1449 [mitochondria] → (2E)-tetradecenoyl-CoA [mitochondria] + ubiquinol [mitochondria]. Acyl-CoA Oxidase (No2), encoded by ACOX1.
- CoA [mitochondria] + FAD [mitochondria] + H2O [mitochondria] + myristoyl-CoA [mitochondria] + NAD+ [mitochondria] + 6.825e-06 prot_P49748 [extracellular] + 6.825e-06 prot_P40939 [extracellular] + 6.825e-06 prot_P55084 [extracellular] → acetyl-CoA [mitochondria] + FADH2 [mitochondria] + H+ [mitochondria] + lauroyl-CoA [mitochondria] + NADH [mitochondria]. Fatty Acid Beta Oxidation (C14->C12), Mitochondrial (No1), encoded by ACADVL and HADHA and HADHB.
- lauroyl-CoA + NADP+ → pmet_r0638 in the mitochondria. Trans-Dodec-2-Enoyl Coenzyme A Reductase (arm), encoded by PECR or MECR.
- 8.7627e-05 prot_Q9BY49 [extracellular] + pmet_r0638 [mitochondria] → (2E)-dodecenoyl-CoA [mitochondria] + H+ [mitochondria] + NADPH [mitochondria]. Trans-Dodec-2-Enoyl Coenzyme A Reductase (No1), encoded by PECR.
- (2E)-dodecenoyl-CoA + H+ + NADPH → pmet_r0638_REV in the mitochondria. Trans-Dodec-2-Enoyl Coenzyme A Reductase (reversible) (arm), encoded by PECR or MECR.
- 8.7627e-05 prot_Q9BY49 [extracellular] + pmet_r0638_REV [mitochondria] → lauroyl-CoA [mitochondria] + NADP+ [mitochondria]. Trans-Dodec-2-Enoyl Coenzyme A Reductase (reversible) (No1), encoded by PECR.
- lauroyl-CoA + ubiquinone → pmet_r1447 in the mitochondria. Acyl-CoA Oxidase (arm), encoded by ACOX3 or ACOX1.
- 12.8601 prot_O15254 [extracellular] + pmet_r1447 [mitochondria] → (2E)-dodecenoyl-CoA [mitochondria] + ubiquinol [mitochondria]. Acyl-CoA Oxidase (No1), encoded by ACOX3.
- 12.8601 prot_Q15067 [extracellular] + pmet_r1447 [mitochondria] → (2E)-dodecenoyl-CoA [mitochondria] + ubiquinol [mitochondria]. Acyl-CoA Oxidase (No2), encoded by ACOX1.
- CoA [mitochondria] + FAD [mitochondria] + H2O [mitochondria] + lauroyl-CoA [mitochondria] + NAD+ [mitochondria] + 1.5288e-07 prot_P11310 [extracellular] + 1.5288e-07 prot_P30084 [extracellular] + 1.5288e-07 prot_Q16836 [extracellular] + 1.5288e-07 prot_P42765 [extracellular] → acetyl-CoA [mitochondria] + decanoyl-CoA [mitochondria] + FADH2 [mitochondria] + H+ [mitochondria] + NADH [mitochondria]. Fatty Acid Beta Oxidation (C12->C10), Mitochondrial (No1), encoded by ACADM and ECHS1 and HADH and ACAA2.
- decanoyl-CoA + NADP+ → pmet_r0735 in the mitochondria. Trans-Dec-2-Enoyl Coenzyme A Reductase (arm), encoded by PECR or MECR.
- 8.7627e-05 prot_Q9BY49 [extracellular] + pmet_r0735 [mitochondria] → (2E)-decenoyl-CoA [mitochondria] + H+ [mitochondria] + NADPH [mitochondria]. Trans-Dec-2-Enoyl Coenzyme A Reductase (No1), encoded by PECR.
- (2E)-decenoyl-CoA [mitochondria] + CoA [mitochondria] + H2O [mitochondria] + NAD+ [mitochondria] + 1.5288e-07 prot_P30084 [extracellular] + 1.5288e-07 prot_Q16836 [extracellular] + 1.5288e-07 prot_P42765 [extracellular] → acetyl-CoA [mitochondria] + H+ [mitochondria] + NADH [mitochondria] + octanoyl-CoA [mitochondria]. Fatty Acid Beta Oxidation (C10:1->C8), Mitochondrial (No1), encoded by ECHS1 and HADH and ACAA2.
- (2E)-decenoyl-CoA + H+ + NADPH → pmet_r0735_REV in the mitochondria. Trans-Dec-2-Enoyl Coenzyme A Reductase (reversible) (arm), encoded by PECR or MECR.
- 8.7627e-05 prot_Q9BY49 [extracellular] + pmet_r0735_REV [mitochondria] → decanoyl-CoA [mitochondria] + NADP+ [mitochondria]. Trans-Dec-2-Enoyl Coenzyme A Reductase (reversible) (No1), encoded by PECR.
- decanoyl-CoA + ubiquinone → pmet_r1451 in the mitochondria. Acyl-CoA Oxidase (arm), encoded by ACOX3 or ACOX1.
- 0.00018155 prot_O15254 [extracellular] + pmet_r1451 [mitochondria] → (2E)-decenoyl-CoA [mitochondria] + ubiquinol [mitochondria]. Acyl-CoA Oxidase (No1), encoded by ACOX3.
- 0.00018155 prot_Q15067 [extracellular] + pmet_r1451 [mitochondria] → (2E)-decenoyl-CoA [mitochondria] + ubiquinol [mitochondria]. Acyl-CoA Oxidase (No2), encoded by ACOX1.
- decanoyl-CoA [mitochondria] + FAD [mitochondria] + H2O [mitochondria] + 2.3742e-05 prot_P11310 [extracellular] + 2.3742e-05 prot_P30084 [extracellular] → (S)-hydroxydecanoyl-CoA [mitochondria] + FADH2 [mitochondria]. Fatty Acid Beta Oxidation (C10->Ohc10), Mitochondrial (No1), encoded by ACADM and ECHS1.
- CoA [mitochondria] + decanoyl-CoA [mitochondria] + FAD [mitochondria] + H2O [mitochondria] + NAD+ [mitochondria] + 1.5288e-07 prot_P11310 [extracellular] + 1.5288e-07 prot_P30084 [extracellular] + 1.5288e-07 prot_Q16836 [extracellular] + 1.5288e-07 prot_P42765 [extracellular] → acetyl-CoA [mitochondria] + FADH2 [mitochondria] + H+ [mitochondria] + NADH [mitochondria] + octanoyl-CoA [mitochondria]. Fatty Acid Beta Oxidation (C10->C8), Mitochondrial (No1), encoded by ACADM and ECHS1 and HADH and ACAA2.
- 0.0016244 prot_Q9BV79 [extracellular] + pmet_r0735_REV [mitochondria] → decanoyl-CoA [mitochondria] + NADP+ [mitochondria]. Trans-Dec-2-Enoyl Coenzyme A Reductase (reversible) (No2), encoded by MECR.
- 2.9301e-06 prot_Q9BV79 [extracellular] + pmet_r0735 [mitochondria] → (2E)-decenoyl-CoA [mitochondria] + H+ [mitochondria] + NADPH [mitochondria]. Trans-Dec-2-Enoyl Coenzyme A Reductase (No2), encoded by MECR.
- FAD [mitochondria] + H2O [mitochondria] + lauroyl-CoA [mitochondria] + 1.4468e-05 prot_P11310 [extracellular] + 1.4468e-05 prot_P30084 [extracellular] → (S)-3-hydroxydodecanoyl-CoA [mitochondria] + FADH2 [mitochondria]. Fatty Acid Beta Oxidation (C12->Ohc12), Mitochondrial (No1), encoded by ACADM and ECHS1.
- 0.0016244 prot_Q9BV79 [extracellular] + pmet_r0638_REV [mitochondria] → lauroyl-CoA [mitochondria] + NADP+ [mitochondria]. Trans-Dodec-2-Enoyl Coenzyme A Reductase (reversible) (No2), encoded by MECR.
- 2.9301e-06 prot_Q9BV79 [extracellular] + pmet_r0638 [mitochondria] → (2E)-dodecenoyl-CoA [mitochondria] + H+ [mitochondria] + NADPH [mitochondria]. Trans-Dodec-2-Enoyl Coenzyme A Reductase (No2), encoded by MECR.
- FAD [mitochondria] + H2O [mitochondria] + myristoyl-CoA [mitochondria] + 2.3837e-06 prot_P49748 [extracellular] + 2.3837e-06 prot_P40939 [extracellular] → (S)-3-hydroxytetradecanoyl-CoA [mitochondria] + FADH2 [mitochondria]. Fatty Acid Beta Oxidation (C14->C14Oh), Mitochondrial (No1), encoded by ACADVL and HADHA.
- L-carnitine [mitochondria] + myristoyl-CoA [mitochondria] + 0.0057438 prot_P23786 [extracellular] → CoA [mitochondria] + tetradecenoylcarnitine(5) [mitochondria]. Carnitine Transferase (reversible) (No1), encoded by CPT2.
- CoA [mitochondria] + tetradecenoylcarnitine(5) [mitochondria] + 0.0057438 prot_P23786 [extracellular] → L-carnitine [mitochondria] + myristoyl-CoA [mitochondria]. Carnitine Transferase (No1), encoded by CPT2.
- L-carnitine [mitochondria] + oleoyl-CoA [mitochondria] + 0.0057438 prot_P23786 [extracellular] → CoA [mitochondria] + octadecenoylcarnitine(5) [mitochondria]. Transport of Octadecenoyl Coenzyme A into Mitochondrial Matrix (reversible) (No1), encoded by CPT2.
- CoA [mitochondria] + octadecenoylcarnitine(5) [mitochondria] + 0.0057438 prot_P23786 [extracellular] → L-carnitine [mitochondria] + oleoyl-CoA [mitochondria]. Transport of Octadecenoyl Coenzyme A into Mitochondrial Matrix (No1), encoded by CPT2.
- (2E)-octadecenoyl-CoA [mitochondria] + L-carnitine [mitochondria] + 0.0057438 prot_P23786 [extracellular] → (9E)-octadecenoylcarnitine [mitochondria] + CoA [mitochondria]. Carnitine Transferase (reversible) (No1), encoded by CPT2.
- (9E)-octadecenoylcarnitine [mitochondria] + CoA [mitochondria] + 0.0057438 prot_P23786 [extracellular] → (2E)-octadecenoyl-CoA [mitochondria] + L-carnitine [mitochondria]. Carnitine Transferase (No1), encoded by CPT2.
- (2E)-octadecenoyl-CoA [mitochondria] + 5 CoA [mitochondria] + 4 FAD [mitochondria] + 5 H2O [mitochondria] + 5 NAD+ [mitochondria] + 1.4468e-05 prot_P11310 [extracellular] → 5 acetyl-CoA [mitochondria] + 4 FADH2 [mitochondria] + 5 H+ [mitochondria] + 5 NADH [mitochondria] + octanoyl-CoA [mitochondria]. Beta Oxidation Fatty Acid (No1), encoded by ACADM.
- L-carnitine [mitochondria] + linolenoyl-CoA [mitochondria] + 0.0057438 prot_P23786 [extracellular] → CoA [mitochondria] + Alpha-Linolenyl Carnitine [mitochondria]. Carnitine Transferase (reversible) (No1), encoded by CPT2.
- CoA [mitochondria] + Alpha-Linolenyl Carnitine [mitochondria] + 0.0057438 prot_P23786 [extracellular] → L-carnitine [mitochondria] + linolenoyl-CoA [mitochondria]. Carnitine Transferase (No1), encoded by CPT2.
- L-carnitine [mitochondria] + R Total 2 Coenzyme A [mitochondria] + 0.0057438 prot_P23786 [extracellular] → CoA [mitochondria] + R Total 2 Carnitine [mitochondria]. R Group Transport into the Mitochondria (reversible) (No1), encoded by CPT2.
- CoA [mitochondria] + R Total 2 Carnitine [mitochondria] + 0.0057438 prot_P23786 [extracellular] → L-carnitine [mitochondria] + R Total 2 Coenzyme A [mitochondria]. R Group Transport into the Mitochondria (No1), encoded by CPT2.
- L-carnitine [mitochondria] + R Total 3 Coenzyme A [mitochondria] + 0.0057438 prot_P23786 [extracellular] → CoA [mitochondria] + R Total 3 Carnitine [mitochondria]. R Group Transport into the Mitochondria (reversible) (No1), encoded by CPT2.
- CoA [mitochondria] + R Total 3 Carnitine [mitochondria] + 0.0057438 prot_P23786 [extracellular] → L-carnitine [mitochondria] + R Total 3 Coenzyme A [mitochondria]. R Group Transport into the Mitochondria (No1), encoded by CPT2.
- L-carnitine [mitochondria] + R Total Coenzyme A [mitochondria] + 0.0057438 prot_P23786 [extracellular] → CoA [mitochondria] + R Total Carnitine [mitochondria]. R Group Transport into the Mitochondria (reversible) (No1), encoded by CPT2.
- CoA [mitochondria] + R Total Carnitine [mitochondria] + 0.0057438 prot_P23786 [extracellular] → L-carnitine [mitochondria] + R Total Coenzyme A [mitochondria]. R Group Transport into the Mitochondria (No1), encoded by CPT2.
- L-carnitine [mitochondria] + (9Z,12Z,15Z,18Z,21Z)-tetracosapentaenoyl-CoA [mitochondria] + 0.0057438 prot_P23786 [extracellular] → CoA [mitochondria] + (9Z,12Z,15Z,18Z,21Z)-tetracosapentaenoylcarnitine [mitochondria]. Carnitine Transferase (reversible) (No1), encoded by CPT2.
- (9Z,12Z,15Z,18Z,21Z)-tetracosapentaenoylcarnitine [mitochondria] → (9Z,12Z,15Z,18Z,21Z)-tetracosapentaenoylcarnitine [cytosol]. Transport into the Mitochondria (Carnitine) (reversible), encoded by SLC25A20.
- (9Z,12Z,15Z,18Z,21Z)-tetracosapentaenoylcarnitine [cytosol] → (9Z,12Z,15Z,18Z,21Z)-tetracosapentaenoylcarnitine [mitochondria]. Transport into the Mitochondria (Carnitine), encoded by SLC25A20.
- CoA [mitochondria] + (9Z,12Z,15Z,18Z,21Z)-tetracosapentaenoylcarnitine [mitochondria] + 0.0057438 prot_P23786 [extracellular] → L-carnitine [mitochondria] + (9Z,12Z,15Z,18Z,21Z)-tetracosapentaenoyl-CoA [mitochondria]. Carnitine Transferase (No1), encoded by CPT2.
- L-carnitine [mitochondria] + (6Z,9Z,12Z,15Z,18Z)-tetracosapentaenoyl-CoA [mitochondria] + 0.0057438 prot_P23786 [extracellular] → CoA [mitochondria] + (6Z,9Z,12Z,15Z,18Z)-tetracosapentaenoylcarnitine [mitochondria]. Carnitine Transferase (reversible) (No1), encoded by CPT2.
- (6Z,9Z,12Z,15Z,18Z)-tetracosapentaenoylcarnitine [mitochondria] → (6Z,9Z,12Z,15Z,18Z)-tetracosapentaenoylcarnitine [cytosol]. Transport into the Mitochondria (Carnitine) (reversible) (EC 3.6.1.15), encoded by SLC25A20.
- (6Z,9Z,12Z,15Z,18Z)-tetracosapentaenoylcarnitine [cytosol] → (6Z,9Z,12Z,15Z,18Z)-tetracosapentaenoylcarnitine [mitochondria]. Transport into the Mitochondria (Carnitine) (EC 3.6.1.15), encoded by SLC25A20.
- CoA [mitochondria] + (6Z,9Z,12Z,15Z,18Z)-tetracosapentaenoylcarnitine [mitochondria] + 0.0057438 prot_P23786 [extracellular] → L-carnitine [mitochondria] + (6Z,9Z,12Z,15Z,18Z)-tetracosapentaenoyl-CoA [mitochondria]. Carnitine Transferase (No1), encoded by CPT2.
- L-carnitine [mitochondria] + (9Z,12Z,15Z,18Z)-tetracosatetraenoyl-CoA [mitochondria] + 0.0057438 prot_P23786 [extracellular] → CoA [mitochondria] + (9Z,12Z,15Z,18Z)-tetracosatetraenoylcarnitine [mitochondria]. Carnitine Transferase (reversible) (No1), encoded by CPT2.
- (9Z,12Z,15Z,18Z)-tetracosatetraenoylcarnitine [mitochondria] → (9Z,12Z,15Z,18Z)-tetracosatetraenoylcarnitine [cytosol]. Transport into the Mitochondria (Carnitine) (reversible), encoded by SLC25A20.
- (9Z,12Z,15Z,18Z)-tetracosatetraenoylcarnitine [cytosol] → (9Z,12Z,15Z,18Z)-tetracosatetraenoylcarnitine [mitochondria]. Transport into the Mitochondria (Carnitine), encoded by SLC25A20.
- CoA [mitochondria] + (9Z,12Z,15Z,18Z)-tetracosatetraenoylcarnitine [mitochondria] + 0.0057438 prot_P23786 [extracellular] → L-carnitine [mitochondria] + (9Z,12Z,15Z,18Z)-tetracosatetraenoyl-CoA [mitochondria]. Carnitine Transferase (No1), encoded by CPT2.
- L-carnitine [mitochondria] + 11-Octadecenoyl Coenzyme A [mitochondria] + 0.0057438 prot_P23786 [extracellular] → CoA [mitochondria] + 11-Octadecenoyl Carnitine [mitochondria]. Transport of 11-Octadecenoyl Carnitine into the Mitochondrial Matrix (reversible) (No1), encoded by CPT2.
- 5 CoA [mitochondria] + 2 FAD [mitochondria] + 5 H2O [mitochondria] + linolenoyl-CoA [mitochondria] + 5 NAD+ [mitochondria] + 1.4468e-05 prot_P11310 [extracellular] → 5 acetyl-CoA [mitochondria] + 2 FADH2 [mitochondria] + 5 H+ [mitochondria] + 5 NADH [mitochondria] + octanoyl-CoA [mitochondria]. Beta Oxidation of Fatty Acid (No1), encoded by ACADM.
- CoA [mitochondria] + FAD [mitochondria] + H2O [mitochondria] + linolenoyl-CoA [mitochondria] + NAD+ [mitochondria] + 6.825e-06 prot_P49748 [extracellular] + 6.825e-06 prot_P40939 [extracellular] + 6.825e-06 prot_P55084 [extracellular] → acetyl-CoA [mitochondria] + FADH2 [mitochondria] + H+ [mitochondria] + NADH [mitochondria] + 7,10,13-Hexadecatrienoyl Coenzyme A [mitochondria]. Fatty Acid Beta Oxidation (C18:3->C16:3), Mitochondrial (No1), encoded by ACADVL and HADHA and HADHB.
- CoA [mitochondria] + FAD [mitochondria] + H2O [mitochondria] + NAD+ [mitochondria] + 7,10,13-Hexadecatrienoyl Coenzyme A [mitochondria] + 6.825e-06 prot_P49748 [extracellular] + 6.825e-06 prot_P40939 [extracellular] + 6.825e-06 prot_P55084 [extracellular] → acetyl-CoA [mitochondria] + FADH2 [mitochondria] + H+ [mitochondria] + NADH [mitochondria] + 5,8,11-Tetradecatrienoyl Coenzyme A [mitochondria]. Fatty Acid Beta Oxidation (C16:3->C14:3), Mitochondrial (No1), encoded by ACADVL and HADHA and HADHB.
- CoA [mitochondria] + FAD [mitochondria] + H2O [mitochondria] + NAD+ [mitochondria] + 5,8,11-Tetradecatrienoyl Coenzyme A [mitochondria] + 6.825e-06 prot_P49748 [extracellular] + 6.825e-06 prot_P40939 [extracellular] + 6.825e-06 prot_P55084 [extracellular] → acetyl-CoA [mitochondria] + FADH2 [mitochondria] + H+ [mitochondria] + NADH [mitochondria] + 3,6,9-Dodecatrienoyl Coenzyme A [mitochondria]. Fatty Acid Beta Oxidation (C14:3->C12:3), Mitochondrial (No1), encoded by ACADVL and HADHA and HADHB.
- 3,6,9-Dodecatrienoyl Coenzyme A [mitochondria] + 1.0175e-05 prot_P42126 [extracellular] → 2,6,9-Dodecatrienoyl Coenzyme A [mitochondria]. Isomerization (C12:3), Mitochondrial (No1), encoded by ECI1.
- CoA [mitochondria] + H2O [mitochondria] + NAD+ [mitochondria] + 2,6,9-Dodecatrienoyl Coenzyme A [mitochondria] + 1.5288e-07 prot_P30084 [extracellular] + 1.5288e-07 prot_Q16836 [extracellular] + 1.5288e-07 prot_P42765 [extracellular] → acetyl-CoA [mitochondria] + H+ [mitochondria] + NADH [mitochondria] + 4,7-Decadienoyl Coenzyme A [mitochondria]. Fatty Acid Beta Oxidation (C12:3->C10:2), Mitochondrial (No1), encoded by ECHS1 and HADH and ACAA2.
- FAD [mitochondria] + 4,7-Decadienoyl Coenzyme A [mitochondria] + 1.4468e-05 prot_P11310 [extracellular] → FADH2 [mitochondria] + 2,4,7-Decatrienoyl Coenzyme A [mitochondria]. Fatty Acid Beta Oxidation (C10:2->C10:3), Mitochondrial (No1), encoded by ACADM.
- H+ [mitochondria] + NADPH [mitochondria] + 2,4,7-Decatrienoyl Coenzyme A [mitochondria] + 2.924e-05 prot_Q16698 [extracellular] → NADP+ [mitochondria] + 3,7-Decadienoyl Coenzyme A [mitochondria]. Fatty Acid Beta Oxidation (C10:3->C10:2), Mitochondrial (No1), encoded by DECR1.
- 3,7-Decadienoyl Coenzyme A [mitochondria] + 1.0175e-05 prot_P42126 [extracellular] → 2,7-Decadienoyl Coenzyme A [mitochondria]. Isomerization (C10:2), Mitochondrial (No1), encoded by ECI1.
- CoA [mitochondria] + H2O [mitochondria] + NAD+ [mitochondria] + 2,7-Decadienoyl Coenzyme A [mitochondria] + 1.5288e-07 prot_P30084 [extracellular] + 1.5288e-07 prot_Q16836 [extracellular] + 1.5288e-07 prot_P42765 [extracellular] → acetyl-CoA [mitochondria] + H+ [mitochondria] + NADH [mitochondria] + 5-Octenoyl Coenzyme A [mitochondria]. Fatty Acid Beta Oxidation (C10:2->C8:1), Mitochondrial (No1), encoded by ECHS1 and HADH and ACAA2.
- CoA [mitochondria] + FAD [mitochondria] + H2O [mitochondria] + NAD+ [mitochondria] + 5-Octenoyl Coenzyme A [mitochondria] + 1.5288e-07 prot_P11310 [extracellular] + 1.5288e-07 prot_P30084 [extracellular] + 1.5288e-07 prot_Q16836 [extracellular] + 1.5288e-07 prot_P42765 [extracellular] → acetyl-CoA [mitochondria] + FADH2 [mitochondria] + H+ [mitochondria] + NADH [mitochondria] + 3-Hexenoyl Coenzyme A [mitochondria]. Fatty Acid Beta Oxidation (C8:1->C6:1), Mitochondrial (No1), encoded by ACADM and ECHS1 and HADH and ACAA2.
- 3-Hexenoyl Coenzyme A [mitochondria] + 1.0175e-05 prot_P42126 [extracellular] → (2E)-hexenoyl-CoA [mitochondria]. Isomerization (C6:1), Mitochondrial (No1), encoded by ECI1.
- H2O + 7,10,13-Hexadecatrienoyl Coenzyme A → pmet_HEXDTRm in the mitochondria. Hydrolysis of 7, 10, 13-Hexadecatrienoylcoa to 7, 10, 13-Hexadecatrienoic Acid (arm), encoded by ACOT7 or ACOT8 or ACOT13.
- 8.4175e-07 prot_O00154 [extracellular] + pmet_HEXDTRm [mitochondria] → CoA [mitochondria] + H+ [mitochondria] + (Z,Z,Z)-7,10,13-Hexadecatrienoic Acid [mitochondria]. Hydrolysis of 7, 10, 13-Hexadecatrienoylcoa to 7, 10, 13-Hexadecatrienoic Acid (No1), encoded by ACOT7.
- 1.5964e-07 prot_O14734 [extracellular] + pmet_HEXDTRm [mitochondria] → CoA [mitochondria] + H+ [mitochondria] + (Z,Z,Z)-7,10,13-Hexadecatrienoic Acid [mitochondria]. Hydrolysis of 7, 10, 13-Hexadecatrienoylcoa to 7, 10, 13-Hexadecatrienoic Acid (No2), encoded by ACOT8.
- 1.5964e-07 prot_Q9NPJ3 [extracellular] + pmet_HEXDTRm [mitochondria] → CoA [mitochondria] + H+ [mitochondria] + (Z,Z,Z)-7,10,13-Hexadecatrienoic Acid [mitochondria]. Hydrolysis of 7, 10, 13-Hexadecatrienoylcoa to 7, 10, 13-Hexadecatrienoic Acid (No3), encoded by ACOT13.
- 5 CoA [mitochondria] + 4 FAD [mitochondria] + 5 H2O [mitochondria] + 5 NAD+ [mitochondria] + oleoyl-CoA [mitochondria] + 1.4468e-05 prot_P11310 [extracellular] → 5 acetyl-CoA [mitochondria] + 4 FADH2 [mitochondria] + 5 H+ [mitochondria] + 5 NADH [mitochondria] + octanoyl-CoA [mitochondria]. Beta Oxidation Fatty Acid (No1), encoded by ACADM.
- 0.0016244 prot_Q9BV79 [extracellular] + pmet_r0652_REV [mitochondria] → myristoyl-CoA [mitochondria] + NADP+ [mitochondria]. Trans-Tetradec-2-Enoyl Coenzyme A Reductase (reversible) (No2), encoded by MECR.
- 2.9301e-06 prot_Q9BV79 [extracellular] + pmet_r0652 [mitochondria] → (2E)-tetradecenoyl-CoA [mitochondria] + H+ [mitochondria] + NADPH [mitochondria]. Trans-Tetradec-2-Enoyl Coenzyme A Reductase (No2), encoded by MECR.
- FAD [mitochondria] + H2O [mitochondria] + palmitoyl-CoA [mitochondria] + 2.3837e-06 prot_P49748 [extracellular] + 2.3837e-06 prot_P40939 [extracellular] → FADH2 [mitochondria] + 3-Hydroxyhexadecanoyl Coenzyme A [mitochondria]. Fatty Acid Beta Oxidation (C16->C16Oh), Mitochondrial (No1), encoded by ACADVL and HADHA.
- 0.0016244 prot_Q9BV79 [extracellular] + pmet_r0309_REV [mitochondria] → NADP+ [mitochondria] + palmitoyl-CoA [mitochondria]. Trans-Hexadec-2-Enoyl Coenzyme A Reductase (reversible) (No2), encoded by MECR.
- 5 CoA [mitochondria] + 4 FAD [mitochondria] + 5 H2O [mitochondria] + 5 NAD+ [mitochondria] + 11-Octadecenoyl Coenzyme A [mitochondria] + 1.4468e-05 prot_P11310 [extracellular] → 5 acetyl-CoA [mitochondria] + 4 FADH2 [mitochondria] + 5 H+ [mitochondria] + 5 NADH [mitochondria] + octanoyl-CoA [mitochondria]. Beta Oxidation Fatty Acid (No1), encoded by ACADM.
- CoA [mitochondria] + FAD [mitochondria] + H2O [mitochondria] + NAD+ [mitochondria] + 11-Octadecenoyl Coenzyme A [mitochondria] + 6.825e-06 prot_P49748 [extracellular] + 6.825e-06 prot_P40939 [extracellular] + 6.825e-06 prot_P55084 [extracellular] → acetyl-CoA [mitochondria] + FADH2 [mitochondria] + H+ [mitochondria] + NADH [mitochondria] + palmitoleoyl-CoA [mitochondria]. Fatty Acid Beta Oxidation (C18:1->C16:1), Mitochondrial (No1), encoded by ACADVL and HADHA and HADHB.
- 4 CoA [mitochondria] + 3 FAD [mitochondria] + 4 H2O [mitochondria] + 4 NAD+ [mitochondria] + palmitoleoyl-CoA [mitochondria] + 1.4468e-05 prot_P11310 [extracellular] → 4 acetyl-CoA [mitochondria] + 3 FADH2 [mitochondria] + 4 H+ [mitochondria] + 4 NADH [mitochondria] + octanoyl-CoA [mitochondria]. Beta Oxidation Fatty Acid (No1), encoded by ACADM.
- CoA [mitochondria] + FAD [mitochondria] + H2O [mitochondria] + NAD+ [mitochondria] + palmitoleoyl-CoA [mitochondria] + 6.825e-06 prot_P49748 [extracellular] + 6.825e-06 prot_P40939 [extracellular] + 6.825e-06 prot_P55084 [extracellular] → acetyl-CoA [mitochondria] + FADH2 [mitochondria] + H+ [mitochondria] + NADH [mitochondria] + 7-Tetradecenoyl Coenzyme A [mitochondria]. Fatty Acid Beta Oxidation (C16:1->C14:1), Mitochondrial (No1), encoded by ACADVL and HADHA and HADHB.